1122921.3 (emmamglass/ProbioticsAndWomensHealth): Tryptophan metabolism
Organism: Paenibacillus massiliensis 2301065 = DSM 16942
12 reactions and 24 genes.
The model file names no subsystems; reactions are grouped by the subsystem or pathway that their identifiers have in BiGG, VMH, KEGG or MetaCyc, so a group may be only a fragment of its pathway.
Gene identifiers with a prefix, such as fbt:D770_25305, appear to be sequence matches in KEGG and can belong to other species.

1. Indole Acetamide Hydrolase (rxn38702_c), EC 3.5.1.4
   Indole-3-acetamide + H2O => Indoleacetate + NH3  (cytosol)
   Genes: fbt:D770_25305 or lagg:B0E33_10030 or saca:FFV09_23315 or pbd:PBOR_08270 or pta:HPL003_22105 or paee:R70331_07235 or vei:Veis_0353 or pjd:Pjdr2_5004 or pbv:AR543_03710

2. Indole-3-acetaldehyde:NAD+ oxidoreductase (rxn31901_c), EC 1.2.1.3
   Indoleacetaldehyde + H2O + NAD <=> NADH + 2 H+ + Indoleacetate  (cytosol)
   Genes: ppq:PPSQR21_000790 or pxl:BS614_20450

3. Acetyl-CoA:aralkylamine N-acetyltransferase (rxn02084_c), EC 2.3.1.87
   Serotonin + Acetyl-CoA => N-Acetylserotonin + CoA + H+  (cytosol)
   Genes: hao:PCC7418_3859 or ssp:SSP2346

4. Indole-3-acetamide hydro-lyase (rxn02823_c), EC 4.2.1.84
   Indole-3-acetamide <=> 3-Indoleacetonitrile + H2O  (cytosol)
   Genes: buo:BRPE64_BCDS04570

5. 5-Hydroxyindoleacetaldehyde:NAD+ oxidoreductase (rxn33432_c), EC 1.2.1.3
   5-Hydroxyindoleacetaldehyde + H2O + NAD <=> 5-Hydroxyindoleacetate + NADH + 2 H+  (cytosol)
   Genes: ppq:PPSQR21_000790 or pxl:BS614_20450

6. 2-Aminomuconate Aminohydrolase (rxn02743_c), EC 3.5.99.5
   o-Aminomuconate + H2O => NH3 + 4-Oxalocrotonate  (cytosol)
   Genes: wma:WM2015_1462 or pig:EGT29_21575 or mgel:G5B37_13145 or sufl:FIL70_14010

7. Hydorogen-peroxide:hydrogen-peroxide oxidoreductase (rxn11962_c), EC 1.11.1.21, 1.11.1.6
   2 3-Hydroxyanthranilate + 4 O2 => 2 O2- + Cinnavalininate + 2 H2O2 + 2 H+  (cytosol)
   Genes: pprt:ET464_16025 or rsa:RSal33209_0845

8. 2-Oxoadipate Dehydrogenase Complex (rxn33618_c), EC 1.2.4.2, 1.8.1.4, 2.3.1.61
   NAD + CoA + 2-Oxoadipate <=> Glutaryl-CoA + NADH + CO2  (cytosol)
   Genes: pkb:B4V02_17905

9. Arylformamidase (rxn34212_c), EC 3.5.1.9
   N-Formylkynurenine + H2O <=> L-Kynurenine + Formate + H+  (cytosol)
   Genes: smu:SMU_1172c or paeh:H70357_22875

10. Aryl-formylamine amidohydrolase (rxn03362_c), EC 3.5.1.9
   5-Hydroxy-N-formylkynurenine + H2O <=> 5-Hydroxykynurenine + Formate + H+  (cytosol)
   Genes: smu:SMU_1172c or paeh:H70357_22875

11. N-Formylanthranilate amidohydrolase (rxn00729_c), EC 3.5.1.9
   Formylanthranilate + H2O <=> Formate + H+ + Anthranilate  (cytosol)
   Genes: smu:SMU_1172c or paeh:H70357_22875

12. 2-Amino-3-carboxymuconate semialdehyde carboxy-lyase (rxn03003_c), EC 4.1.1.45
   2-Amino-3-carboxymuconate semialdehyde + H+ => 2-Aminomuconate semialdehyde + CO2  (cytosol)
   Genes: gtn:GTNG_3156